One subsystem of Acidaminococcus fermentans DSM 20731 (complicatedZ/CGP), a genome-scale metabolic model of Acidaminococcus fermentans DSM 20731: 31 reactions and 20 genes.
The model file names no subsystems; reactions are grouped by the subsystem or pathway that their identifiers have in BiGG, VMH, KEGG or MetaCyc, so a group may be only a fragment of its pathway.

- D-Galactarate -> 5-Dehydro-4-deoxy-D-glucarate + Water in the cytosol. galactarate dehydratase (EC 4.2.1.42), encoded by g.2555.peg.1853 or g.2555.peg.1777 or g.2555.peg.1455.
- 5-Dehydro-4-deoxy-D-glucarate + proton -> 2,5-Dioxopentanoate + Carbon dioxide + Water in the cytosol. 5-Dehydro-4-deoxy-D-glucarate hydro-lyase (decarboxylating), irreversible, encoded by DJ41_RS20665.
- (4R,5S)-4,5,6-trihydroxy-2,3-dioxohexanoate + Water -> Carbon dioxide + L-lyxonate in the cytosol. 2, 3-Dioxo-L-Gulonate Decarboxylase (L-Lyxonate-Forming) (EC 4.1.1.-), encoded by WP_009897704.1.
- (4R,5S)-4,5,6-trihydroxy-2,3-dioxohexanoate + Water -> Carbon dioxide + L-xylonate in the cytosol. 2, 3-Dioxo-L-Gulonate Decarboxylase (L-Xylonate-Forming) (EC 4.1.1.-), encoded by WP_009897704.1.
- D-glucurono-6,3-lactone + 2 Water + Nicotinamide adenine dinucleotide -> D-glucarate(2-) + 3 proton + Nicotinamide adenine dinucleotide - reduced in the cytosol. D-Glucuronolactone:NAD+ Oxidoreductase (EC 1.2.1.3), encoded by RMET_RS04170.
- D-glucarate(2-) -> 5-Dehydro-4-deoxy-D-glucarate + Water in the cytosol. glucarate dehydratase (EC 4.2.1.40), encoded by g.2555.peg.1352.
- D-glucarate(2-) -> 2-Dehydro-3-deoxy-D-glucarate + Water in the cytosol. D-glucarate hydro-lyase (EC 4.2.1.40), encoded by g.2555.peg.1352.
- 2-Dehydro-3-deoxy-D-glucarate -> 2-Hydroxy-3-oxopropanoate + Pyruvate in the cytosol. 2-dehydro-3-deoxyglucarate aldolase (EC 4.1.2.20), encoded by g.23271.CDS.3029.
- 2-Hydroxy-3-oxopropanoate + Pyruvate -> 2-Dehydro-3-deoxy-D-glucarate in the cytosol. 2-dehydro-3-deoxyglucarate aldolase (EC 4.1.2.20), encoded by g.23271.CDS.3029.
- glycolaldehyde + Pyruvate -> 2-Dehydro-3-deoxy-L-pentonate in the cytosol. 2-dehydro-3-deoxy-D-pentonate aldolase, encoded by YP_003610527.1.
- 2-Dehydro-3-deoxy-L-pentonate -> 2,5-Dioxopentanoate + Water in the cytosol. 2-Dehydro-3-deoxy-L-arabinonate hydro-lyase (EC 4.2.1.43), encoded by g.23271.CDS.4247.
- 2-Dehydro-3-deoxy-L-pentonate -> glycolaldehyde + Pyruvate in the cytosol. 2-dehydro-3-deoxy-D-pentonate aldolase, encoded by YP_003610527.1.
- 2-Dehydro-3-deoxy-L-pentonate + Water -> L-Arabinonate in the cytosol. L-Arabinonate hydro-lyase (EC 4.2.1.25), encoded by DJ41_RS18035.
- L-Arabinonate + proton -> L-Arabinono-1,4-lactone + Water in the cytosol. L-Arabinono-1,4-lactone lactonohydrolase (EC 3.1.1.15), encoded by g.242501.CDS.4931.
- L-Arabinono-1,4-lactone + proton + Nicotinamide adenine dinucleotide - reduced -> L-arabinose + Nicotinamide adenine dinucleotide in the cytosol. L-Arabinose:NAD+ 1-oxidoreductase (EC 1.1.1.46), encoded by g.23271.CDS.734 or g.23271.CDS.734.
- L-arabinose + Nicotinamide adenine dinucleotide -> L-Arabinono-1,4-lactone + proton + Nicotinamide adenine dinucleotide - reduced in the cytosol. L-Arabinose:NAD+ 1-oxidoreductase (EC 1.1.1.46), encoded by g.23271.CDS.734 or g.23271.CDS.734.
- L-Arabinono-1,4-lactone + Water -> L-Arabinonate + proton in the cytosol. L-Arabinono-1,4-lactone lactonohydrolase (EC 3.1.1.15), encoded by g.242501.CDS.4931.
- L-Arabinonate -> 2-Dehydro-3-deoxy-L-pentonate + Water in the cytosol. L-Arabinonate hydro-lyase (EC 4.2.1.25), encoded by DJ41_RS18035.
- L-gulono-1,4-lactone + O2 -> Hydrogen peroxide + L-xylo-Hexulonolactone in the cytosol. L-gulono-1,4-lactone oxidase (EC 1.1.3.8), encoded by BN1197_RS07865 or BN1197_RS08155.
- L-xylo-Hexulonolactone -> L-ascorbate + proton in the cytosol. L-gulono-1,4-lactone oxidase (EC 1.1.3.8), encoded by BN1197_RS08155 or BN1197_RS07865.
- L-ascorbate + proton -> L-xylo-Hexulonolactone in the cytosol. L-gulono-1,4-lactone oxidase (EC 1.1.3.8), encoded by BN1197_RS08155 or BN1197_RS07865.
- L-ascorbate + Hydrogen peroxide + proton -> L-Galactono-1,4-lactone + O2 in the cytosol. L-Galactono-1,4-lactone:oxygen 3-oxidoreductase, encoded by BBBR_RS01230.
- L-Galactono-1,4-lactone + O2 -> L-ascorbate + Hydrogen peroxide + proton in the cytosol. L-Galactono-1,4-lactone:oxygen 3-oxidoreductase, encoded by BBBR_RS01230.
- L-gulono-1,4-lactone + Water -> L-gulonate + proton in the cytosol. L-Gulono-1,4-lactone lactonohydrolase, encoded by WP_004638152.1.
- L-gulonate + proton -> L-gulono-1,4-lactone + Water in the cytosol. L-Gulono-1,4-lactone lactonohydrolase, encoded by WP_004638152.1.
- GDP-L-gulose -> GDP-L-galactose in the cytosol. GDP-L-gulose-epimerase, encoded by HMPREF1035_RS01495.
- GDP-L-galactose -> GDP-L-gulose in the cytosol. GDP-L-gulose-epimerase, encoded by HMPREF1035_RS01495.
- hydrogenphosphate + GDP-L-galactose -> D-galactopyranose 1-phosphate + GDP + proton in the cytosol. GDP-L-galactose phosphorylase, encoded by WP_003827852.1.
- D-galactopyranose 1-phosphate + Water -> L-Galactose + hydrogenphosphate in the cytosol. beta-L-galactose-1-phosphate phosphohydrolase, encoded by WP_042874260.1.
- L-Galactose + hydrogenphosphate -> D-galactopyranose 1-phosphate + Water in the cytosol. beta-L-galactose-1-phosphate phosphohydrolase, encoded by WP_042874260.1.
- D-galactopyranose 1-phosphate + GDP + proton -> hydrogenphosphate + GDP-L-galactose in the cytosol. GDP-L-galactose phosphorylase, encoded by WP_003827852.1.

Genes: g.2555.peg.1853, g.2555.peg.1777, g.2555.peg.1455, g.2555.peg.1352, DJ41_RS20665, g.23271.CDS.4247, WP_009897704.1, RMET_RS04170, BN1197_RS07865, BN1197_RS08155, g.23271.CDS.734, WP_004638152.1, HMPREF1035_RS01495, WP_042874260.1, YP_003610527.1, g.242501.CDS.4931, WP_003827852.1, BBBR_RS01230, DJ41_RS18035, g.23271.CDS.3029

Subsystem: Ascorbate and aldarate metabolism